# De Novo Triacylglycerol Biosynthesis TG(i-22:0/19:0/i-21:0) (SMP0041838, PW042742)

Organism: Homo sapiens
Category: Metabolic

## Reactions and transport
1. NADH + Dihydroxyacetone phosphate + Hydrogen Ion => NAD + Glycerol 3-phosphate; catalyst: Glycerol-3-phosphate dehydrogenase [NAD(+)], cytoplasmic (GPD1)
2. Isodocosanoyl-CoA + Glycerol 3-phosphate => Coenzyme A + LPA(i-22:0/0:0); catalyst: Glycerol-3-phosphate acyltransferase 1, mitochondrial (GPAM)
3. Nonadecanoyl-CoA + LPA(i-22:0/0:0) => Coenzyme A + PA(i-22:0/19:0); catalyst: 1-acyl-sn-glycerol-3-phosphate acyltransferase alpha (AGPAT1)
4. Water + PA(i-22:0/19:0) => DG(i-22:0/19:0/0:0) + Phosphate; catalyst: Phosphatidate phosphatase LPIN1 (LPIN1)
5. Isoheneicosanoyl-CoA + DG(i-22:0/19:0/0:0) => Coenzyme A + TG(i-22:0/19:0/i-21:0); catalyst: Diacylglycerol O-acyltransferase 1 (DGAT1)

## Linked pathways
Glycolysis via Dihydroxyacetone phosphate

## Proteins
Glycerol-3-phosphate acyltransferase 1, mitochondrial (GPAM, Q9HCL2); Glycerol-3-phosphate dehydrogenase [NAD(+)], cytoplasmic (GPD1, P21695); 1-acyl-sn-glycerol-3-phosphate acyltransferase alpha (AGPAT1, Q99943); Diacylglycerol O-acyltransferase 1 (DGAT1, O75907); Phosphatidate phosphatase LPIN1 (LPIN1, Q14693)

## Metabolites
Coenzyme A; DG(i-22:0/19:0/0:0); Dihydroxyacetone phosphate; Glycerol 3-phosphate; Hydrogen Ion; Isodocosanoyl-CoA; Isoheneicosanoyl-CoA; LPA(i-22:0/0:0); NAD; NADH; Nonadecanoyl-CoA; PA(i-22:0/19:0); Phosphate; TG(i-22:0/19:0/i-21:0); Water

## Summary
A triglyceride (TG, triacylglycerol, TAG, or triacylglyceride) is an ester derived from glycerol and three fatty acids. Triglycerides are the main constituents of body fat in humans and other animals, as well as vegetable fat. They are also present in the blood to enable the bidirectional transference of adipose fat and blood glucose from the liver, and are a major component of human skin oils. (Wikipedia) De novo biosynthesis of triglycerides is also known as the phosphatidic acid pathway, and it is mainly associated with the liver and adipose tissue. All membrane-localized enzymes are coloured dark green in the image. First, dihydroxyacetone phosphate (or glycerone phosphate) from glycolysis is used by the cytosolic enzyme glycerol-3-phosphate dehydrogenase [NAD(+)] to synthesize sn-glycerol 3-phosphate. Second, the mitochondrial outer membrane enzyme glycerol-3-phosphate acyltransferase esterifies an acyl-group to the sn-1 position of sn-glycerol 3-phosphate to form 1-acyl-sn-glycerol 3-phosphate (lysophosphatidic acid or LPA). The next three steps are localized to the endoplasmic reticulum membrane. The enzyme 1-acyl-sn-glycerol-3-phosphate acyltransferase converts LPA into phosphatidic acid (1,2-diacyl-sn-glycerol 3-phosphate) by esterifying an acyl-group to the sn-2 position of the glycerol backbone. Next, magnesium-dependent phosphatidate phosphatase catalyzes the conversion of phosphatidic acid into diacylglycerol. Last, the enzyme diacylglycerol O-acyltransferase synthesizes triacylglycerol from diacylglycerol and a fatty acyl-CoA.

## References
PMID 18238778, PMID 21873652, PMID 16214399, PMID 8944226, PMID 24549054, PMID 7772607, PMID 14702039, PMID 17974005